AGORA2 Mycobacterium abscessus M94: Phenylalanine metabolism
Organism: Mycobacterium abscessus M94
13 reactions and 21 genes.
Reactions are grouped by the subsystem they have in other AGORA2 strains.

1. 3-deoxy-D-arabino-heptulosonate 7-phosphate synthetase, EC 4.1.2.15
   D-Erythrose 4-phosphate + H2O + Phosphoenolpyruvate => 2-Dehydro-3-deoxy-D-arabino-heptonate 7-phosphate + phosphate  (cytoplasm)
   Genes: unknown genes and S7W_RS21140
   MetaNetX MNXR1486

2. 3-dehydroquinate synthase, EC 4.2.3.4
   2-Dehydro-3-deoxy-D-arabino-heptonate 7-phosphate => 3-Dehydroquinate + phosphate  (cytoplasm)
   Genes: S7W_RS14020
   MetaNetX MNXR1594

3. 3-dehydroquinate dehydratase, irreversible, EC 4.2.1.10
   3-Dehydroquinate => 3-Dehydroshikimate + H2O  (cytoplasm)
   Genes: S7W_RS14025
   MetaNetX MNXR55233

4. shikimate dehydrogenase, EC 1.1.1.25
   3-Dehydroshikimate + H+ + NADPH <=> NADP+ + Shikimate  (cytoplasm)
   Genes: S7W_RS02370
   MetaNetX MNXR55917

5. shikimate kinase, EC 2.7.1.71
   ATP + Shikimate => ADP + H+ + Shikimate 5-phosphate  (cytoplasm)
   Genes: 1158135.4.2149_1.peg
   MetaNetX MNXR4842

6. 3-phosphoshikimate 1-carboxyvinyltransferase, EC 2.5.1.19
   Phosphoenolpyruvate + Shikimate 5-phosphate <=> 5-O-(1-Carboxyvinyl)-3-phosphoshikimate + phosphate  (cytoplasm)
   Genes: 1158135.4.2510.peg
   MetaNetX MNXR4464

7. chorismate synthase, EC 4.2.3.5
   5-O-(1-Carboxyvinyl)-3-phosphoshikimate => chorismate + phosphate  (cytoplasm)
   Genes: 1158135.4.2150_9.peg
   MetaNetX MNXR1160

8. chorismate mutase, EC 5.4.99.5
   chorismate => Prephenate  (cytoplasm)
   Genes: 1158135.4.1989_10.peg
   MetaNetX MNXR1159

9. L-arogenate:2-oxoglutarate aminotransferase, EC 2.6.1.57
   L-Arogenate + Oxaloacetate <=> L-aspartate + Prephenate  (cytoplasm)
   Genes: 1158135.4.1774_20.peg or 1158135.4.2070_21.peg or 1158135.4.2471_21.peg or 1158135.4.334_21.peg or 1158135.4.3364_21.peg or 1158135.4.434_17.peg or 1158135.4.4386_17.peg or 1158135.4.4699_21.peg or 1158135.4.648_21.peg or 1158135.4.680_21.peg
   MetaNetX MNXR8691

10. prephenate dehydratase, EC 4.2.1.51
   H+ + Prephenate => CO2 + H2O + keto-phenylpyruvate  (cytoplasm)
   Genes: 1158135.4.1288_13.peg
   MetaNetX MNXR4404

11. Phenylalanine Transaminase, EC 2.6.1.1, 2.6.1.42, 2.6.1.5, 2.6.1.57, 2.6.1.58, 2.6.1.9
   2-Oxoglutarate + L-phenylalanine <=> L-glutamate + keto-phenylpyruvate  (cytoplasm)
   Genes: 1158135.4.1774_20.peg or 1158135.4.2070_21.peg or 1158135.4.2471_21.peg or 1158135.4.334_21.peg or 1158135.4.3364_21.peg or 1158135.4.434_17.peg or 1158135.4.4386_17.peg or 1158135.4.4699_21.peg or 1158135.4.648_21.peg or 1158135.4.680_21.peg
   Rhea 25155; KEGG R00694; MetaNetX MNXR102631

12. 2-oxopent-4-enoate hydratase, EC 4.2.1.80
   H2O + 2-Oxopent-4-enoate => 4-Hydroxy-2-oxopentanoate  (cytoplasm)
   Genes: S7W_RS09370
   MetaNetX MNXR69594

13. 4-hydroxy-2-oxopentanoate aldolase, EC 4.1.3.39
   4-Hydroxy-2-oxopentanoate => Acetaldehyde + Pyruvate  (cytoplasm)
   Genes: S7W_RS09360
   MetaNetX MNXR2997

Genes: 1158135.4.1989_10.peg, 1158135.4.2150_9.peg, S7W_RS21140, S7W_RS14020, S7W_RS14025, S7W_RS09360, 1158135.4.1774_20.peg, 1158135.4.2070_21.peg, 1158135.4.2471_21.peg, 1158135.4.334_21.peg, 1158135.4.3364_21.peg, 1158135.4.434_17.peg, 1158135.4.4386_17.peg, 1158135.4.4699_21.peg, 1158135.4.648_21.peg, 1158135.4.680_21.peg, S7W_RS09370, 1158135.4.1288_13.peg, 1158135.4.2510.peg, S7W_RS02370, 1158135.4.2149_1.peg